modelPP_COL (edkerk/pcSecYeastSpecies): Tryptophan metabolism
Organism: Komagataella phaffii GS115
6 reactions.
The model file names no subsystems; reactions are grouped by the subsystem or pathway that their identifiers have in BiGG, VMH, KEGG or MetaCyc, so a group may be only a fragment of its pathway.

1. Quinolinate Synthase (Eukaryotic) (QUILSYN)
   2-Amino-3-carboxymuconate semialdehyde -> H2O + H+ + Quinolinate  (cytoplasm)

2. 5-Hydroxyindoleacetaldehyde:oxygen oxidoreductase (5HOXINDACTO2OX), EC 1.2.3.1
   H2O + Oxygen + 5-Hydroxyindoleacetaldehyde -> H+ + H2O2 + 5-Hydroxyindoleacetate  (cytoplasm)

3. picolinic acid decarboxylase (PCLAD), EC 4.1.1.45
   H+ + 2-Amino-3-carboxymuconate semialdehyde -> CO2 + 2-Aminomuconate semialdehyde  (cytoplasm)

4. aminomuconate-semialdehyde dehydrogenase (AM6SAD), EC 1.2.1.32
   H2O + NAD+ + 2-Aminomuconate semialdehyde -> 2 H+ + NADH + 2-Aminomuconate  (cytoplasm)

5. 2-aminomuconate reductase (AMCOXO), EC 1.5.1.-
   H2O + H+ + NADH + 2-Aminomuconate -> Ammonium + NAD+ + 2-Oxoadipate  (cytoplasm)

6. L-tryptophan:oxygen 2-oxidoreductase (decarboxylating) (TRPOX), EC 1.4.3.2
   Oxygen + L-Tryptophan -> H2O + CO2 + Indole-3-acetamide  (cytoplasm)